AGORA2 Klebsiella pneumoniae VAKPC254: Terpenoid backbone biosynthesis
Organism: Klebsiella pneumoniae VAKPC254
19 reactions and 18 genes.
Reactions are grouped by the subsystem they have in other AGORA2 strains.

1. 1-deoxy-D-xylulose 5-phosphate synthase, EC 4.1.3.37
   Glyceraldehyde 3-phosphate + proton + Pyruvate => Carbon dioxide + 1-deoxy-D-xylulose 5-phosphate  (cytoplasm)
   Genes: 1284825.3.4821.peg
   MetaNetX MNXR55306

2. 1-deoxy-D-xylulose reductoisomerase, reversible, EC 1.1.1.267
   1-deoxy-D-xylulose 5-phosphate + proton + Nicotinamide adenine dinucleotide phosphate - reduced <=> 2-C-methyl-D-erythritol 4-phosphate + Nicotinamide adenine dinucleotide phosphate  (cytoplasm)
   Genes: HK37_RS12795 or WP_002889310.1
   MetaNetX MNXR1818

3. 2-C-methyl-D-erythritol 4-phosphate cytidylyltransferase, EC 2.7.7.60
   2-C-methyl-D-erythritol 4-phosphate + CTP + proton => 4-(cytidine 5-diphospho)-2-C-methyl-D-erythritol + Diphosphate  (cytoplasm)
   Genes: HK37_RS08225 or WP_004151063.1
   MetaNetX MNXR69431

4. 4-(cytidine 5-diphospho)-2-C-methyl-D-erythritol kinase, EC 2.7.1.148
   4-(cytidine 5-diphospho)-2-C-methyl-D-erythritol + ATP => 2-phospho-4-(cytidine 5-diphospho)-2-C-methyl-D-erythritol + ADP + proton  (cytoplasm)
   Genes: HK37_RS01930
   MetaNetX MNXR1102

5. 2-C-methyl-D-erythritol 2,4-cyclodiphosphate synthase, EC 4.6.1.12
   2-phospho-4-(cytidine 5-diphospho)-2-C-methyl-D-erythritol => 2-C-methyl-D-erythritol 2,4-cyclodiphosphate + CMP  (cytoplasm)
   Genes: WP_002915113.1 or HK37_RS08230
   MetaNetX MNXR3474

6. 2C-methyl-D-erythritol 2,4 cyclodiphosphate dehydratase, EC 1.17.7.1
   2-C-methyl-D-erythritol 2,4-cyclodiphosphate + Nicotinamide adenine dinucleotide - reduced => 1-hydroxy-2-methyl-2-(E)-butenyl 4-diphosphate + Water + Nicotinamide adenine dinucleotide  (cytoplasm)
   Genes: HK37_RS25290
   MetaNetX MNXR55700

7. 1-hydroxy-2-methyl-2-(E)-butenyl 4-diphosphate reductase (dmpp), EC 1.17.1.2
   1-hydroxy-2-methyl-2-(E)-butenyl 4-diphosphate + proton + Nicotinamide adenine dinucleotide - reduced => Dimethylallyl diphosphate + Water + Nicotinamide adenine dinucleotide  (cytoplasm)
   Genes: HK37_RS00965 or WP_002887979.1
   MetaNetX MNXR68731

8. Dimethylallyl-diphosphate:aspulvinone-E dimethylallyltransferase
   Aspulvinone E + 2 Dimethylallyl diphosphate <=> Aspulvinone H + 2 Diphosphate  (cytoplasm)
   Genes: HK37_RS00465

9. 4-hydroxy-3-methylbut-2-enyl diphosphate reductase (NADP), reversible, EC 1.17.1.2
   1-hydroxy-2-methyl-2-(E)-butenyl 4-diphosphate + proton + Nicotinamide adenine dinucleotide phosphate - reduced <=> Dimethylallyl diphosphate + Water + Nicotinamide adenine dinucleotide phosphate  (cytoplasm)
   Genes: HK37_RS00965 or WP_002887979.1
   MetaNetX MNXR71767

10. dimethylallyl-diphosphate:leachianone-G 2-dimethylallyltransferase
   Dimethylallyl diphosphate + Leachianone G <=> Diphosphate + Sophoraflavanone G  (cytoplasm)
   Genes: HK37_RS22635

11. dimethylallyl-diphosphate:naringenin 8-dimethylallyltransferase
   Dimethylallyl diphosphate + Naringenin <=> Flavaprenin + Diphosphate  (cytoplasm)
   Genes: HK37_RS24640 or WP_002882914.1

12. 1-hydroxy-2-methyl-2-(E)-butenyl 4-diphosphate reductase (ipdp), EC 1.17.1.2
   1-hydroxy-2-methyl-2-(E)-butenyl 4-diphosphate + proton + Nicotinamide adenine dinucleotide - reduced => Water + Isopentenyl diphosphate + Nicotinamide adenine dinucleotide  (cytoplasm)
   Genes: WP_002887979.1 or HK37_RS00965
   MetaNetX MNXR55660

13. geranylgeranyltranstransferase, EC 2.5.1.81
   2-trans,6-trans,10-trans-geranylgeranyl diphosphate(3-) + Isopentenyl diphosphate => all-trans-Pentaprenyl diphosphate + Diphosphate  (cytoplasm)
   Genes: WP_002918380.1 or HK37_RS15460
   MetaNetX MNXR71442

14. trans-pentaprenyltranstransferase, EC 2.5.1.90
   Isopentenyl diphosphate + all-trans-Pentaprenyl diphosphate => all-trans-Hexaprenyl diphosphate + Diphosphate  (cytoplasm)
   Genes: WP_002918380.1 or HK37_RS15460
   MetaNetX MNXR74519

15. trans-hexaprenyltranstransferase, EC 2.5.1.30
   all-trans-Hexaprenyl diphosphate + Isopentenyl diphosphate => all-trans-Heptaprenyl diphosphate + Diphosphate  (cytoplasm)
   Genes: WP_002918380.1 or HK37_RS15460
   MetaNetX MNXR69238

16. all-trans-Heptaprenyltransferase, EC 2.5.1.90
   all-trans-Heptaprenyl diphosphate + Isopentenyl diphosphate => all-trans-Octaprenyl diphosphate + Diphosphate  (cytoplasm)
   Genes: WP_002918380.1 or HK37_RS15460
   MetaNetX MNXR74518

17. isopentenyl-diphosphateNAD(P)+ oxidoreductase, EC 1.17.1.2
   1-hydroxy-2-methyl-2-(E)-butenyl 4-diphosphate + proton + Nicotinamide adenine dinucleotide phosphate - reduced => Water + Isopentenyl diphosphate + Nicotinamide adenine dinucleotide phosphate  (cytoplasm)
   Genes: HK37_RS00965 or WP_002887979.1
   MetaNetX MNXR57060

18. S-prenyl-L-cysteine:oxygen oxidoreductase
   Water + O2 + Prenyl-L-cysteine => L-cysteine + Hydrogen peroxide + Prenal  (cytoplasm)
   Genes: WP_002886721.1

19. solanesyl-diphosphate:4-hydroxybenzoate nonaprenyltransferase
   4-hydroxybenzoate + all-trans-Nonaprenyl diphosphate; solanesyl diphosphate <=> Nonaprenyl-4-hydroxybenzoate + Diphosphate  (cytoplasm)
   Genes: HK37_RS00465

Genes: HK37_RS01930, HK37_RS00465, HK37_RS00965, WP_002887979.1, HK37_RS12795, WP_002889310.1, 1284825.3.4821.peg, WP_002918380.1, HK37_RS15460, HK37_RS22635, HK37_RS25290, WP_002915113.1, HK37_RS08230, HK37_RS08225, WP_004151063.1, HK37_RS24640, WP_002882914.1, WP_002886721.1